Cardiolipin Biosynthesis CL(a-13:0/a-13:0/i-13:0/i-16:0) (SMP0043779, PW044683)

Organism: Homo sapiens
Category: Disease

Reactions and transport:
1. NADH + Dihydroxyacetone phosphate + Hydrogen Ion => NAD + Glycerol 3-phosphate; catalysed by Glycerol-3-phosphate dehydrogenase [NAD(+)], cytoplasmic (GPD1)
2. Anteisotridecanoyl-CoA + Glycerol 3-phosphate => Coenzyme A + LPA(a-13:0/0:0); catalysed by Glycerol-3-phosphate acyltransferase 1, mitochondrial (GPAM)
3. Anteisotridecanoyl-CoA + LPA(a-13:0/0:0) => Coenzyme A + PA(a-13:0/a-13:0); catalysed by 1-acyl-sn-glycerol-3-phosphate acyltransferase epsilon (AGPAT5)
4. Cytidine triphosphate + PA(a-13:0/a-13:0) => CDP-DG(a-13:0/a-13:0) + Pyrophosphate; catalysed by Phosphatidate cytidylyltransferase 2 (CDS2); EC 2.7.7.41
5. CDP-DG(a-13:0/a-13:0) + Glycerol 3-phosphate => Cytidine monophosphate + PGP(a-13:0/a-13:0); catalysed by CDP-diacylglycerol--glycerol-3-phosphate 3-phosphatidyltransferase, mitochondrial (PGS1); EC 2.7.8.5
6. Water + PGP(a-13:0/a-13:0) => Phosphate + PG(a-13:0/a-13:0); catalysed by Phosphatidylglycerophosphatase and protein-tyrosine phosphatase 1 (PTPMT1)
7. CDP-DG(i-13:0/i-16:0) + PG(a-13:0/a-13:0) => Cytidine monophosphate + CL(a-13:0/a-13:0/i-13:0/i-16:0); catalysed by Cardiolipin synthase (CRLS1)

Linked pathways:
Glycolysis via Dihydroxyacetone phosphate

Proteins:
Phosphatidate cytidylyltransferase 2 (CDS2, O95674); Cardiolipin synthase (CRLS1, Q9UJA2); CDP-diacylglycerol--glycerol-3-phosphate 3-phosphatidyltransferase, mitochondrial (PGS1, Q32NB8); Glycerol-3-phosphate acyltransferase 1, mitochondrial (GPAM, Q9HCL2); Glycerol-3-phosphate dehydrogenase [NAD(+)], cytoplasmic (GPD1, P21695); Phosphatidylglycerophosphatase and protein-tyrosine phosphatase 1 (PTPMT1, Q8WUK0); 1-acyl-sn-glycerol-3-phosphate acyltransferase epsilon (AGPAT5, Q9NUQ2)

Metabolites:
Anteisotridecanoyl-CoA; CDP-DG(a-13:0/a-13:0); CDP-DG(i-13:0/i-16:0); CL(a-13:0/a-13:0/i-13:0/i-16:0); Coenzyme A; Cytidine monophosphate; Cytidine triphosphate; Dihydroxyacetone phosphate; Glycerol 3-phosphate; Hydrogen Ion; LPA(a-13:0/0:0); NAD; NADH; PA(a-13:0/a-13:0); PG(a-13:0/a-13:0); PGP(a-13:0/a-13:0); Phosphate; Pyrophosphate; Water

Summary:
Cardiolipin (CL) is an important component of the inner mitochondrial membrane where it constitutes about 20% of the total lipid composition. It is essential for the optimal function of numerous enzymes that are involved in mitochondrial energy metabolism. (Wikipedia) Cardiolipin biosynthesis occurs mainly in the mitochondria, but there also exists an alternative synthesis route for CDP-diacylglycerol that takes place in the endoplasmic reticulum. This second route may supplement this pathway. All membrane-localized enzymes are coloured dark green in the image. First, dihydroxyacetone phosphate (or glycerone phosphate) from glycolysis is used by the cytosolic enzyme glycerol-3-phosphate dehydrogenase [NAD(+)] to synthesize sn-glycerol 3-phosphate. Second, the mitochondrial outer membrane enzyme glycerol-3-phosphate acyltransferase esterifies an acyl-group to the sn-1 position of sn-glycerol 3-phosphate to form 1-acyl-sn-glycerol 3-phosphate (lysophosphatidic acid or LPA). Third, the enzyme 1-acyl-sn-glycerol-3-phosphate acyltransferase converts LPA into phosphatidic acid (PA or 1,2-diacyl-sn-glycerol 3-phosphate) by esterifying an acyl-group to the sn-2 position of the glycerol backbone. PA is then transferred to the inner mitochondrial membrane to continue cardiolipin synthesis. Fourth, magnesium-dependent phosphatidate cytidylyltransferase catalyzes the conversion of PA into CDP-diacylglycerol. Fifth, CDP-diacylglycerol--glycerol-3-phosphate 3-phosphatidyltransferase synthesizes phosphatidylglycerophosphate (PGP). Sixth, phosphatidylglycerophosphatase and protein-tyrosine phosphatase dephosphorylates PGP to form phosphatidylglycerol (PG). Last, cardiolipin synthase catalyzes the synthesis of cardiolipin by transferring a phosphatidyl group from a second CDP-diacylglycerol to PG. It requires a divalent metal cation cofactor. Newly synthesized cardiolipins undergo remodeling, a process carried out by the enzyme tafazzin. A mutated tafazzin gene disrupts this post-synthetic remodeling and causes Barth syndrome (BTHS), an X-linked human disease (PMID: 16973164). BTHS patients seem to lack acyl specificity and consequently, many potential cardiolipin species can exist (PMID: 16226238).

References:
PMID 16678169, PMID 21173190, PMID 22409430, PMID 18238778, PMID 16460752, PMID 24549054, PMID 7772607, PMID 14702039, PMID 17974005